One subsystem of nanno_CCMP537_no_underscores (svooss/iSO1949_N_oceanica-GEM), a genome-scale metabolic model of an organism or community that the file does not name: 3 reactions and 3 genes.

1. Choline phosphate cytididyltransferase, EC 2.7.7.15
   Diphosphate + CDPcholine -> CTP + H+ + Choline phosphate  (cytoplasm)
   Genes: evm.model.NODE_1979_length_22672_cov_24.322071.3 or NSV4U001613.m.16987 or NSV4U001767.m.17224

2. Choline-phosphate cytidylyltransferase, EC 2.7.7.15
   Diphosphate + Cmpntm2amep c -> CTP + H+ + Ntm2amep c  (cytoplasm)
   Genes: evm.model.NODE_1979_length_22672_cov_24.322071.3 or NSV4U001613.m.16987 or NSV4U001767.m.17224

3. Sulfite reductase
   3 H2O + 3 NAD+ + Hydrogen sulfide -> 4 H+ + 3 NADH + Sulfite  (cytoplasm)

Genes: evm.model.NODE_1979_length_22672_cov_24.322071.3, NSV4U001613.m.16987, NSV4U001767.m.17224

Subsystem: Glycerophospholipid Metabolism